Ether lipid metabolism in Mycobacterium intracellulare MOTT-02
Subsystem of Path2Models BMID000000141303, a genome-scale metabolic model of Mycobacterium intracellulare MOTT-02. It holds 1 reaction and 1 gene.
The model assigns no subsystems; reactions are grouped by the KEGG pathway of their KEGG reaction, so a group may be only a fragment of its pathway. Arrows are two-way because the pipeline did not curate directions.

- 1-acylglycerone 3-phosphate + fatty alcohol <-> Long-chain acid anion + O-alkylglycerone phosphate in the intracellular. 1-Acyl-glycerone-3-phosphate:long-chain-alcohol O-3-phospho-2-oxopropanyltransferase (EC 2.5.1.26), encoded by OCO_21720. KEGG R04311.